kegg_model (ArnaudBelcour/kegg2bipartitegraph): Gibberellin A4/A1 biosynthesis, plants, GA12/GA53 => GA4/GA1
Organism: an organism or community that the file does not name
8 reactions and 2 genes.

- Gibberellin A53 + 2-Oxoglutarate + Oxygen -> Gibberellin A44 diacid + Succinate + CO2 in the cytosol. (gibberellin-44),2-oxoglutarate:oxygen oxidoreductase, encoded by K05282.
- Gibberellin A44 diacid + 2-Oxoglutarate + Oxygen -> Gibberellin A19 + Succinate + CO2 + H2O in the cytosol. (gibberellin-44),2-oxoglutarate:oxygen oxidoreductase, encoded by K05282.
- Gibberellin A19 + 2 2-Oxoglutarate + 2 Oxygen -> Gibberellin A20 + 3 CO2 + 2 Succinate + H2O in the cytosol. (gibberellin-19),2-oxoglutarate:oxygen oxidoreductase, encoded by K05282.
- Gibberellin A20 + 2-Oxoglutarate + Oxygen -> Gibberellin A1 + Succinate + CO2 in the cytosol. (gibberellin-20),2-oxoglutarate:oxygen oxidoreductase (3beta-hydroxylating), encoded by K04124.
- Gibberellin A12 + 2-Oxoglutarate + Oxygen -> Gibberellin A15 open lactone + Succinate + CO2 in the cytosol. (gibberellin-44),2-oxoglutarate:oxygen oxidoreductase, encoded by K05282.
- Gibberellin A15 open lactone + 2-Oxoglutarate + Oxygen -> Gibberellin A24 + Succinate + CO2 + H2O in the cytosol. (gibberellin-44),2-oxoglutarate:oxygen oxidoreductase, encoded by K05282.
- Gibberellin A24 -> Gibberellin A9 + CO2 in the cytosol. (gibberellin-44),2-oxoglutarate:oxygen oxidoreductase, encoded by K05282.
- Gibberellin A9 + 2-Oxoglutarate + Oxygen -> Gibberellin A4 + Succinate + CO2 in the cytosol. (gibberellin-20),2-oxoglutarate:oxygen oxidoreductase (3beta-hydroxylating), encoded by K04124.

Genes: K05282, K04124